beta-Alanine metabolism in Hyphomonas neptunium (strain ATCC 15444)
Subsystem of Path2Models BMID000000141959, a genome-scale metabolic model of Hyphomonas neptunium (strain ATCC 15444). It holds 11 reactions and 25 genes.
The model assigns no subsystems; reactions are grouped by the KEGG pathway of their KEGG reaction, so a group may be only a fragment of its pathway. Arrows are two-way because the pipeline did not curate directions.

1. 4-aminobutanal:NAD+ 1-oxidoreductase, EC 1.2.1.-, 1.2.1.19, 1.2.1.3
   H2O + 4-ammoniobutanal + NAD(+) <=> 2 H(+) + NADH(2-) + 4-aminobutanoate  (intracellular)
   Genes: HNE_3109

2. 3-Oxopropanoate:NAD+ oxidoreductase (decarboxylating, CoA-acetylating), EC 1.2.1.-, 1.2.1.18, 1.2.1.27
   CoA + 3-oxopropanoate + NAD(+) <=> NADH(2-) + CO(2) + acetyl-CoA(4-)  (intracellular)
   Genes: HNE_1828 or HNE_2176

3. 3-Oxopropanoate:NADP+ oxidoreductase (decarboxylating, CoA-acetylating), EC 1.2.1.-, 1.2.1.18
   CO(2) + acetyl-CoA(4-) + NADPH <=> CoA + 3-oxopropanoate + NADP(+)  (intracellular)
   Genes: HNE_1828 or HNE_2176

4. 5,6-Dihydrouracil:NADP+ oxidoreductase, EC 1.3.1.1, 1.3.1.2
   H(+) + uracil + NADPH <=> NADP(+) + 5,6-dihydrouracil  (intracellular)

5. 5,6-Dihydrouracil amidohydrolase, EC 3.5.2.2
   H2O + 5,6-dihydrouracil <=> H(+) + N-carbamoyl-beta-alaninate  (intracellular)
   Genes: MetaCyc_GI69_2504_MONOMER

6. N-Carbamoyl-beta-alanine amidohydrolase, EC 3.5.1.6
   2 H(+) + H2O + N-carbamoyl-beta-alaninate <=> CO(2) + beta-alanine zwitterion + NH4(+)  (intracellular)
   Genes: MetaCyc_GI69_2998_MONOMER

7. (R)-Pantoate:beta-alanine ligase (AMP-forming), EC 6.3.2.1
   H(+) + diphosphate(3-) + AMP + (R)-pantothenate <=> beta-alanine zwitterion + ATP + (R)-pantoate  (intracellular)
   Genes: HNE_1126 or MetaCyc_GI69_1126_MONOMER

8. L-aspartate 1-carboxy-lyase (beta-alanine-forming), EC 4.1.1.11, 4.1.1.15
   H(+) + L-aspartate(1-) <=> CO(2) + beta-alanine zwitterion  (intracellular)
   Genes: HNE_1379 or MetaCyc_GI69_1379_MONOMER

9. 3-aminopropanal:NAD+ oxidoreductase, EC 1.2.1.-, 1.2.1.19, 1.2.1.3, 1.2.1.5, 1.2.1.8
   H2O + 3-ammoniopropanal + NAD(+) <=> 2 H(+) + NADH(2-) + beta-alanine zwitterion  (intracellular)
   Genes: HNE_3109

10. Propanoyl-CoA:(acceptor) 2,3-oxidoreductase, EC 1.3.8.7, 1.3.99.3
   H(+) + propionyl-CoA(4-) + FAD <=> H(+) + FADH2 + acryloyl-CoA(4-)  (intracellular)
   Genes: HNE_0278 or HNE_0516 or HNE_0669 or HNE_0809 or HNE_1134 or HNE_2441 or HNE_2442 or HNE_2690 or HNE_2770 or HNE_2772 or HNE_2795

11. 3-Hydroxypropionyl-CoA hydro-lyase, EC 4.2.1.116, 4.2.1.17
   H2O + acryloyl-CoA(4-) <=> 3-hydroxypropanoyl-CoA(4-)  (intracellular)
   Genes: HNE_0672 or HNE_0907 or HNE_0981 or HNE_2777 or HNE_3284

Genes: HNE_3109, HNE_0278, HNE_0516, HNE_0669, HNE_0809, HNE_1134, HNE_2441, HNE_2442, HNE_2690, HNE_2770, HNE_2772, HNE_2795, HNE_0672, HNE_0907, HNE_0981, HNE_2777, HNE_3284, HNE_1828, HNE_2176, HNE_1126, MetaCyc_GI69_1126_MONOMER, HNE_1379, MetaCyc_GI69_1379_MONOMER, MetaCyc_GI69_2504_MONOMER, MetaCyc_GI69_2998_MONOMER